Terpenoid backbone biosynthesis in Neisseria mucosa
Subsystem of 488.146 (emmamglass/PATHGENN), a genome-scale metabolic model of Neisseria mucosa. It holds 11 reactions and 11 genes.
The model file names no subsystems; reactions are grouped by the subsystem or pathway that their identifiers have in BiGG, VMH, KEGG or MetaCyc, so a group may be only a fragment of its pathway.
The model names genes by KEGG entries, such as nfv:FAH67_03365. These are probably homologs, not this organism's own genes.

1. Cdp-Me Kinase (rxn27525_c), EC 2.7.1.148
   4--cytidine5-diphospho-2-C-methyl-D-erythritol + ATP <=> 2-phospho-4--cytidine5-diphospho-2-C-methyl-D-erythritol + ADP + H+  (cytosol)
   Genes: nfv:FAH67_03365

2. (E)-4-hydroxy-3-methylbut-2-en-1-yl-diphosphate:oxidized ferredoxin (rxn32619_c), EC 1.17.7.1
   2-C-methyl-D-erythritol2-4-cyclodiphosphate + 2 H+ + 2 Reducedferredoxin <=> H2O + 1-Hydroxy-2-methyl-2-butenyl 4-diphosphate + 2 Oxidizedferredoxin  (cytosol)
   Genes: nsf:FAH66_04910 or azz:DEW08_08080

3. (E)-4-hydroxy-3-methylbut-2-en-1-yl diphosphate reductase (rxn26481_c), EC 1.17.1.2
   1-Hydroxy-2-methyl-2-butenyl 4-diphosphate + NADH + H+ => H2O + NAD + DMAPP  (cytosol)
   Genes: nfv:FAH67_07895 or sth:STH1670

4. Isopentenylpyrophosphate Isomerase (rxn19936_c), EC 5.3.3.2
   Isopentenyldiphosphate <=> DMAPP  (cytosol)
   Genes: mrs:Murru_0019

5. (2E,6E)-farnesyl diphosphate synthetase (rxn38135_c), EC 2.5.1.1
   Isopentenyldiphosphate + DMAPP => PPi + H+ + Geranyldiphosphate  (cytosol)
   Genes: nsf:FAH66_09405

6. (2E,6E)-farnesyl diphosphate synthase (rxn38104_c), EC 2.5.1.10
   Geranyldiphosphate + Isopentenyldiphosphate => PPi + H+ + Farnesyldiphosphate  (cytosol)
   Genes: nsf:FAH66_09405

7. (2E,6E)-Farnesyl-Diphosphate:Isopentenyl-Diphosphate Farnesyltranstransferase (Adding 5 Isopentenyl Units) (rxn09037_c), EC 2.5.1.90
   Farnesyldiphosphate + 5 Isopentenyldiphosphate => 5 PPi + 5 H+ + Farnesylfarnesylgeraniol  (cytosol)
   Genes: nsf:FAH66_06920

8. (E)-4-hydroxy-3-methylbut-2-en-1-yl diphosphate reductase (rxn19956_c), EC 1.17.1.2
   NADPH + H+ + 1-Hydroxy-2-methyl-2-butenyl 4-diphosphate => H2O + NADP + Isopentenyldiphosphate  (cytosol)
   Genes: nfv:FAH67_07895 or sth:STH1670

9. Di-Trans,Poly-Cis-Decaprenyl-Diphosphate:Isopentenyl-Diphosphate (rxn32376_c), EC 2.5.1.31
   7 Isopentenyldiphosphate + trans,trans,cis-Geranylgeranyl diphosphate => Bactoprenyl diphosphate + 7 PPi + 7 H+  (cytosol)
   Genes: nfv:FAH67_08795

10. 1-Deoxy-D-xylulose-5-phosphate isomeroreductase (rxn19646_c), EC 1.1.1.267
   2-C-methyl-D-erythritol4-phosphate + NADP <=> NADPH + H+ + 1-deoxy-D-xylulose5-phosphate  (cytosol)
   Genes: nfv:FAH67_08810

11. 2-C-methyl-D-erythritol 2,4-cyclodiphosphate synthase (rxn28646_c), EC 4.6.1.12
   CMP + 2-C-methyl-D-erythritol2-4-cyclodiphosphate => 2-phospho-4--cytidine5-diphospho-2-C-methyl-D-erythritol  (cytosol)
   Genes: nfv:FAH67_04600